Bile acid metabolism in Bifidobacterium breve CECT 7263
Subsystem of AGORA2 Bifidobacterium breve CECT 7263, a genome-scale metabolic model of Bifidobacterium breve CECT 7263, version 2.01. It holds 8 reactions and 2 genes.

1. 7alpha,12alpha-dihydroxy-3-oxochol-4-enoate hydro-lyase (DHOCEHL)
   7alpha,12alpha-Dihydroxy-3-oxochol-4-enoate ⇌ H2O + 12alpha-Hydroxy-3-oxochola-4,6-dienoate  (cytosol)
   Genes: WP_003828875.1

2. Glycochenodeoxycholate hydrolysis by bile salt hydrolase (EC 3.5.1.24) (GCDCHOLBHSe)
   glycochenodeoxycholate + H2O → chenodeoxycholate + Glycine + H+  (extracellular space)
   Genes: 1036735.3.1806.peg

3. Glycocholate hydrolysis by bile salt hydrolase (EC 3.5.1.24) (GCHOLBHSe)
   glycocholate + H2O → Cholate + Glycine + H+  (extracellular space)
   Genes: 1036735.3.1806.peg

4. Glycodeoxycholate hydrolysis by bile salt hydrolase (EC 3.5.1.24) (GDCABSHe)
   Glycodeoxycholic Acid + H2O → deoxycholic acid + Glycine + H+  (extracellular space)

5. Taurochenodeoxycholate hydrolysis by bile salt hydrolase (EC 3.5.1.24, EC 3.5.1.74) (TCDCHOLBHSe)
   H2O + taurochenodeoxycholate → chenodeoxycholate + H+ + Taurine  (extracellular space)
   Genes: 1036735.3.1806.peg

6. Taurocholate hydrolysis by bile salt hydrolase (EC 3.5.1.24) (TCHOLBHSe)
   H2O + taurocholate → Cholate + H+ + Taurine  (extracellular space)
   Genes: 1036735.3.1806.peg

7. Taurodeoxycholate hydrolysis by bile salt hydrolase (EC 3.5.1.24) (TDCABSHe)
   H2O + Taurodeoxycholic acid → deoxycholic acid + Taurine  (extracellular space)

8. Taurolithocholate hydrolysis by bile salt hydrolase (EC 3.5.1.24) (TLCABSHe)
   taurolithocholate + H2O → lithocholate + Taurine  (extracellular space)